# beta-Alanine metabolism - Alteromonas mediterranea DE
KEGG pathway amc00410
Organism: Alteromonas mediterranea DE (Prokaryotes > Bacteria > other Gammaproteobacteria > Alteromonas)
The steps and any description are KEGG's general ones. This genome's genes are matched to them by orthology.
Only part of this genome's gene assignments is listed here.
Class: Metabolism > Metabolism of other amino acids

[Reactions]
* Propenoyl-CoA <=> 3-Hydroxypropionyl-CoA. 3-Hydroxypropionyl-CoA <=> Propenoyl-CoA + H2O (R03045, EC 4.2.1.17). Catalysed by 3-hydroxyacyl-CoA dehydrogenase / enoyl-CoA hydratase / 3-hydroxybutyryl-CoA epimerase: fadJ (MADE_000001020935); 3-hydroxyacyl-CoA dehydrogenase / enoyl-CoA hydratase / 3-hydroxybutyryl-CoA epimerase / enoyl-CoA isomerase: fadB (MADE_1003310).
* beta-Alanine => Pantothenate. ATP + (R)-Pantoate + beta-Alanine <=> AMP + Diphosphate + Pantothenate (R02473, EC 6.3.2.1). Catalysed by pantoate--beta-alanine ligase: panC (MADE_1018445).
* L-Aspartate => beta-Alanine. L-Aspartate <=> beta-Alanine + CO2 (R00489, EC 4.1.1.15). Catalysed by glutamate decarboxylase: MADE_1018450.
* 3-Aminopropanal => beta-Alanine. 3-Aminopropanal + NAD+ + H2O <=> beta-Alanine + NADH + H+ (R00904, EC 1.2.1.3). Catalysed by aldehyde dehydrogenase (NAD+): MADE_1002940.
* 4-Aminobutyraldehyde => 4-Aminobutanoate. 4-Aminobutyraldehyde + NAD+ + H2O <=> 4-Aminobutanoate + NADH + H+ (R02549, EC 1.2.1.3). Catalysed by aldehyde dehydrogenase (NAD+): MADE_1002940.
